Drug metabolism - other enzymes in Acetivibrio thermocellus DSM 2360
Subsystem of Ruminiclostridium_9 (cgj-tang/MAMBO_MCMC_run), a genome-scale metabolic model of Acetivibrio thermocellus DSM 2360. It holds 3 reactions and 3 genes.
The model file names no subsystems; reactions are grouped by the subsystem or pathway that their identifiers have in BiGG, VMH, KEGG or MetaCyc, so a group may be only a fragment of its pathway.

1. 5,6-dihydro-5-fluorouracil amidohydrolase (rxn11755_c0), EC 3.5.2.2
   H2O + 5-Fluorodihydrouracil <-> H+ + 2-Fluoro-3-ureidopropionic acid  (cytosol_0)
   Genes: fig|572545.3.peg.2761

2. 5 fluorouridine monophosphate diphosphate phospho alpha D ribosyl transferase (rxn11759_c0), EC 2.4.2.10
   PRPP + 5-FU <-> PPi + 5-Fluorouridine monophosphate  (cytosol_0)
   Genes: fig|572545.3.peg.1495

3. 5'-deoxy-5-fluorocytidine aminohydrolase (rxn11749_c0), EC 3.5.4.5
   H2O + H+ + 5'-Deoxy-5-fluorocytidine <-> NH3 + Doxifluridine  (cytosol_0)
   Genes: fig|572545.3.peg.398

Genes: fig|572545.3.peg.2761, fig|572545.3.peg.1495, fig|572545.3.peg.398